Pentose phosphate pathway in Roseburia sp. CAG:197 (metagenomic species pangenome msp_0169)
Subsystem of Gut microbiome atlas model msp_0169, a genome-scale metabolic model of Roseburia sp. CAG:197 (metagenomic species pangenome msp_0169). It holds 14 reactions.
The model file names no subsystems; reactions are grouped by the subsystem or pathway that their identifiers have in BiGG, VMH, KEGG or MetaCyc, so a group may be only a fragment of its pathway.

1. ATP:D-ribose 5-phosphotransferase (rxn00772), EC 2.7.1.15
   ATP + D-Ribose → ADP + ribose-5-phosphate  (cytosol)

2. ATP:D-ribose-5-phosphate pyrophosphotransferase (rxn00770), EC 2.7.6.1
   ATP + ribose-5-phosphate → AMP + PRPP  (cytosol)

3. D-Ribose-5-phosphate ketol-isomerase (rxn00777), EC 5.3.1.6
   ribose-5-phosphate ⇌ D-Ribulose5-phosphate  (cytosol)

4. D-Ribulose-5-phosphate 3-epimerase (rxn01116), EC 5.1.3.1
   D-Ribulose5-phosphate ⇌ D-Xylulose5-phosphate  (cytosol)

5. D-Xylulose 5-phosphate D-glyceraldehyde-3-phosphate-lyase (rxn01187), EC 4.1.2.9
   Phosphate + H+ + D-Xylulose5-phosphate → H2O + Glyceraldehyde3-phosphate + Acetylphosphate  (cytosol)

6. 2-Deoxy-D-ribose-5-phosphate acetaldehyde-lyase (rxn00784), EC 4.1.2.4
   deoxyribose-5-phosphate ⇌ Acetaldehyde + Glyceraldehyde3-phosphate  (cytosol)

7. Sedoheptulose-7-phosphate:D-glyceraldehyde-3-phosphate (rxn01200), EC 2.2.1.1
   Glyceraldehyde3-phosphate + Sedoheptulose7-phosphate → ribose-5-phosphate + D-Xylulose5-phosphate  (cytosol)

8. D-Ribose 1,5-phosphomutase (rxn00778), EC 5.4.2.2, 5.4.2.7
   Ribose 1-phosphate ⇌ ribose-5-phosphate  (cytosol)

9. Sedoheptulose-7-phosphate:D-glyceraldehyde-3-phosphate (rxn01333), EC 2.2.1.2
   Glyceraldehyde3-phosphate + Sedoheptulose7-phosphate ⇌ D-fructose-6-phosphate + D-Erythrose4-phosphate  (cytosol)

10. ATP:2-dehydro-3-deoxy-D-gluconate 6-phosphotransferase (rxn01123), EC 2.7.1.45
   ATP + 2-keto-3-deoxygluconate → ADP + 2-Keto-3-deoxy-6-phosphogluconate  (cytosol)

11. 6-Phospho-D-glucono-1,5-lactone lactonohydrolase (rxn01476), EC 3.1.1.31
   H2O + 6-phospho-D-glucono-1-5-lactone → H+ + 6-Phospho-D-gluconate  (cytosol)

12. 2-Deoxy-D-ribose 1-phosphate 1,5-phosphomutase (rxn01986), EC 5.4.2.7
   deoxyribose-1-phosphate ⇌ deoxyribose-5-phosphate  (cytosol)

13. Deoxyribokinase (rxn01987), EC 2.7.1.15
   ADP + deoxyribose-5-phosphate ⇌ ATP + Thyminose  (cytosol)

14. glycerate kinase (rxn08647), EC 2.7.1.31
   ATP + Glycerate → ADP + 2-Phospho-D-glycerate  (cytosol)